KBase model GCF_001187845.1: D-Glutamine and D-glutamate metabolism
Organism: Octadecabacter temperatus
3 reactions and 4 genes.
The model file names no subsystems; reactions are grouped by the subsystem or pathway that their identifiers have in BiGG, VMH, KEGG or MetaCyc, so a group may be only a fragment of its pathway.

1. UDP-N-acetylmuramate:L-alanine ligase (ADP-forming) (rxn02286_c0), EC 6.3.2.8
   ATP + L-Alanine + UDP-MurNAc -> ADP + Phosphate + H+ + UDP-N-acetylmuramoyl-L-alanine  (cytosol)
   Genes: OSB_RS05435

2. UDP-N-acetylmuramoyl-L-alanine:D-glutamate ligase(ADP-forming) (rxn02008_c0), EC 6.3.2.9
   ATP + D-Glutamate + UDP-N-acetylmuramoyl-L-alanine -> ADP + Phosphate + H+ + UDP-N-acetylmuramoyl-L-alanyl-D-glutamate  (cytosol)
   Genes: OSB_RS05410

3. glutamate racemase (rxn00193_c0), EC 5.1.1.3
   L-Glutamate <-> D-Glutamate  (cytosol)
   Genes: OSB_RS08250 and OSB_RS08605